AGORA2 Helicobacter pylori NQ4044: Pyrimidine catabolism
Organism: Helicobacter pylori NQ4044
7 reactions and 6 genes.
Reactions are grouped by the subsystem they have in other AGORA2 strains.

1. ATP:2-deoxy-5-hydroxymethylcytidine-5-diphosphate phosphotransferase (2DOHMC5DPT)
   2-Deoxy-5-hydroxymethylcytidine-5-diphosphate + ATP ⇌ 2-Deoxy-5-hydroxymethylcytidine-5-triphosphate + ADP  (cytoplasm)
   Genes: ndk

2. Cytidine Deaminase (CYTD), EC 3.5.4.5
   Cytidine + H2O + H+ → Ammonium + Uridine  (cytoplasm)
   Genes: AYS04_RS03850

3. Deoxycytidine Deaminase (DCYTD), EC 3.5.4.5
   Deoxycytidine + H2O + H+ → Deoxyuridine + Ammonium  (cytoplasm)
   Genes: AYS04_RS03850

4. DUTP Diphosphatase (DUTPDP), EC 3.6.1.-, 3.6.1.23, 3.6.1.9
   dUTP + H2O → dUMP + H+ + Diphosphate  (cytoplasm)
   Genes: WP_000694205.1 or AYS04_RS05465

5. 5-Nucleotidase (dUMP) (NTD1), EC 3.1.3.5, 3.1.3.89
   dUMP + H2O → Deoxyuridine + phosphate  (cytoplasm)
   Genes: AYS04_RS05810

6. 5, 6-Dihydrouracil:NAD+ Oxidoreductase (r0236), EC 1.3.1.1
   5,6-dihydrouracil + NAD+ → H+ + NADH + uracil  (cytoplasm)
   Genes: WP_000643490.1

7. 5, 6-Dihydrothymine:NAD+ Oxidoreductase (r0330), EC 1.3.1.1
   H+ + NADH + Thymine → 5,6-dihydrothymine + NAD+  (cytoplasm)
   Genes: WP_000643490.1